One subsystem of iCB925 (desmondlun/MOST), a genome-scale metabolic model of an organism or community that the file does not name: 25 reactions and 26 genes.

1. Acetylornithine deacetylase, EC 3.5.1.16
   acorn + h2o => ac + orn  (cytoplasm)
   Genes: Cbei_0145

2. Ornithine carbamoyltransferase, EC 2.1.3.3
   cbp + orn => citr-L + h + pi  (cytoplasm)
   Genes: Cbei_2446 or Cbei_4521 or Cbei_4938

3. Ornithine transaminase, EC 2.6.1.13
   akg + orn => glu-L + glu5sa  (cytoplasm)
   Genes: Cbei_4520

4. L-glutamate 5-semialdehyde dehydratase (spontaneous)
   glu5sa => 1pyr5c + h + h2o  (cytoplasm)

5. Pyrroline-5-carboxylate reductase, EC 1.5.1.2
   1pyr5c + 2 h + nadph => nadp + pro-L  (cytoplasm)
   Genes: Cbei_5077

6. Pyrroline-5-carboxylate reductase(nadh), EC 1.5.1.2, 1.5.99.8
   1pyr5c + 2 h + nadh => nad + pro-L  (cytoplasm)
   Genes: Cbei_5077

7. N-acetylglutamate synthase, EC 2.3.1.1
   accoa + glu-L => acglu + coa + h  (cytoplasm)
   Genes: Cbei_4518

8. Acetylglutamate kinase, EC 2.7.2.8
   acglu + atp => acg5p + adp  (cytoplasm)
   Genes: Cbei_4519

9. N-acetyl-g-glutamyl-phosphate reductase, EC 1.2.1.38
   acg5sa + nadp + pi <=> acg5p + h + nadph  (cytoplasm)
   Genes: Cbei_4517

10. Ornithine transacetylase, EC 2.3.1.35
   acorn + glu-L <=> acglu + orn  (cytoplasm)
   Genes: Cbei_4518

11. Acetylornithine transaminase, EC 2.6.1.11
   acorn + akg <=> acg5sa + glu-L  (cytoplasm)
   Genes: Cbei_3891 or Cbei_4520

12. N-acetylornithine deacetylase
   acg5sa + h2o => ac + glu5sa  (cytoplasm)
   Genes: Cbei_1967

13. Glutamate 5-kinase, EC 2.7.2.11
   atp + glu-L => adp + glu5p  (cytoplasm)
   Genes: Cbei_0024

14. Glutamate-5-semialdehyde dehydrogenase, EC 1.2.1.41
   glu5p + h + nadph => glu5sa + nadp + pi  (cytoplasm)
   Genes: Cbei_0025 or Cbei_4440

15. GUANIDINOBUTANAMIDE-NH3-RXN, EC 3.5.1.4
   4gudbd + h2o => 4gudbutn + nh4  (cytoplasm)
   Genes: Cbei_2128

16. Arginine decarboxylase, EC 4.1.1.19
   arg-L + h => agm + co2  (cytoplasm)
   Genes: Cbei_4154 or Cbei_4411

17. AGMIH
   agm + h2o => carbputr + nh4  (cytoplasm)
   Genes: Cbei_1922

18. CPAH
   carbputr + 2 h + h2o => co2 + nh4 + ptrc  (cytoplasm)
   Genes: Cbei_1921

19. Putrescine Transaminase, EC 2.6.1.29
   akg + ptrc => 4abutn + glu-L  (cytoplasm)
   Genes: Cbei_4934

20. CBXND
   cbxnspmdn + 2 h => co2 + nspmdn  (cytoplasm)
   Genes: Cbei_4408

21. L erythro 4 Hydroxyglutamate2 oxoglutarate aminotransferase, EC 2.6.1.23
   akg + e4hglu => 4h2oglt + glu-L  (cytoplasm)
   Genes: Cbei_4316 or Cbei_4794

22. 2-dehydro-3-deoxy-phosphogluconate aldolase, EC 4.1.3.16, 4.1.3.42
   4h2oglt <=> glx + pyr  (cytoplasm)
   Genes: Cbei_1836 or Cbei_2201

23. EHGLAT2_D
   e4hglu + oaa => 4h2oglt + asp-D  (cytoplasm)
   Genes: Cbei_2762

24. HPRO
   1p3h5c + 2 h + nadph => 4hpro-LT + nadp  (cytoplasm)
   Genes: Cbei_5077

25. N2AAPR
   h + n2aap + nadph => n2aasa + nadp + pi  (cytoplasm)
   Genes: Cbei_4517

Genes: Cbei_4519, Cbei_4518, Cbei_0145, Cbei_3891, Cbei_4520, Cbei_1922, Cbei_4517, Cbei_2128, Cbei_4154, Cbei_4411, Cbei_4408, Cbei_1921, Cbei_1836, Cbei_2201, Cbei_4316, Cbei_4794, Cbei_2762, Cbei_0025, Cbei_4440, Cbei_0024, Cbei_5077, Cbei_1967, Cbei_2446, Cbei_4521, Cbei_4938, Cbei_4934

Subsystem: Arginine and proline metabolism